# Acarbose and validamycin biosynthesis - Corynebacterium diphtheriae C7 (beta)
KEGG pathway cds00525
Organism: Corynebacterium diphtheriae C7 (beta) (Prokaryotes > Bacteria > Actinomycetota > Corynebacterium)
Genes are placed on KEGG's reference pathway by orthology. The organism may not use every step.
Class: Metabolism > Biosynthesis of other secondary metabolites

Reactions
D-Glucose 1-phosphate => dTDP-glucose. dTTP + D-Glucose 1-phosphate <=> Diphosphate + dTDP-glucose (R02328, EC 2.7.7.24). Catalysed by glucose-1-phosphate thymidylyltransferase: rmlA (CDC7B_0307).
dTDP-glucose => dTDP-4-oxo-6-deoxy-D-glucose. dTDP-glucose <=> dTDP-4-oxo-6-deoxy-D-glucose + H2O (R06513, EC 4.2.1.46). Catalysed by dTDP-glucose 4,6-dehydratase: rmlB (CDC7B_0309).
